KBase model GCF_001305595.1: Alanine, aspartate and glutamate metabolism
Organism: Azospirillum thiophilum
15 reactions and 31 genes.
The model file names no subsystems; reactions are grouped by the subsystem or pathway that their identifiers have in BiGG, VMH, KEGG or MetaCyc, so a group may be only a fragment of its pathway.

reaction | equation | compartment | EC | gene rule | PMID
rxn00262_c0: L-Aspartic acid:oxygen oxidoreductase (deaminating) | H2O + O2 + L-Aspartate => NH3 + H2O2 + Oxaloacetate | cytosol | 1.4.3.16, 1.4.3.2 | AL072_RS23885 | -
rxn00260_c0: L-Aspartate:2-oxoglutarate aminotransferase | 2-Oxoglutarate + L-Aspartate <=> L-Glutamate + Oxaloacetate | cytosol | 2.6.1.1 | AL072_RS26705 and AL072_RS18420 and AL072_RS10005 and AL072_RS30140 and AL072_RS18310 and AL072_RS05310 and AL072_RS17285 and AL072_RS21425 and AL072_RS06075 and AL072_RS29450 | -
rxn00555_c0: L-glutamine:D-fructose-6-phosphate isomerase (deaminating) | L-Glutamine + D-fructose-6-phosphate <=> L-Glutamate + D-Glucosamine phosphate | cytosol | 2.6.1.16 | AL072_RS21320 | -
rxn00503_c0: (S)-1-pyrroline-5-carboxylate:NAD+ oxidoreductase | 2 H2O + NAD + 1-Pyrroline-5-carboxylate <=> NADH + L-Glutamate + H+ | cytosol | 1.5.1.12 | AL072_RS30065 | -
rxn00182_c0: L-Glutamate:NAD+ oxidoreductase (deaminating) | H2O + NAD + L-Glutamate <=> NADH + NH3 + 2-Oxoglutarate + H+ | cytosol | 1.4.1.2, 1.4.1.3, 1.4.1.4 | AL072_RS21705 | -
rxn01204_c0: 4-Aminobutanoate:2-oxoglutarate aminotransferase | 2-Oxoglutarate + GABA <=> L-Glutamate + 4-Oxobutanoate | cytosol | 2.6.1.19 | AL072_RS15345 and AL072_RS17640 | -
rxn00187_c0: L-Glutamate:ammonia ligase (ADP-forming) | ATP + NH3 + L-Glutamate => ADP + Phosphate + L-Glutamine + H+ | cytosol | 6.3.1.2 | AL072_RS13900 | -
rxn00416_c0: L-aspartate:L-glutamine amido-ligase (AMP-forming) | H2O + ATP + L-Aspartate + L-Glutamine => PPi + AMP + L-Glutamate + 2 H+ + L-Asparagine | cytosol | 6.3.5.4 | AL072_RS20340 and AL072_RS19480 and AL072_RS31520 | -
rxn00085_c0: L-Glutamate:NADP+ oxidoreductase (transaminating) | NADP + 2 L-Glutamate <=> NADPH + 2-Oxoglutarate + L-Glutamine + H+ | cytosol | 1.4.1.13 | AL072_RS16030 and AL072_RS03580 and AL072_RS12770 and AL072_RS03585 | -
rxn00189_c0: L-Glutamine amidohydrolase | H2O + L-Glutamine => NH3 + L-Glutamate | cytosol | 3.5.1.2, 3.5.1.38, 6.3.5.4 | AL072_RS07480 and AL072_RS14920 | -
rxn00509_c0: Succinate-semialdehyde:NADP+ oxidoreductase | H2O + NADP + 4-Oxobutanoate => NADPH + Succinate + 2 H+ | cytosol | 1.2.1.16, 1.2.1.79 | AL072_RS15340 | -
rxn00278_c0: L-Alanine:NAD+ oxidoreductase (deaminating) | H2O + NAD + L-Alanine <=> NADH + NH3 + Pyruvate + H+ | cytosol | 1.4.1.1 | AL072_RS24605 | -
rxn01434_c0: L-Citrulline:L-aspartate ligase (AMP-forming) | ATP + L-Aspartate + Citrulline <=> PPi + AMP + 2 H+ + L-Argininosuccinate | cytosol | 6.3.4.5 | AL072_RS05430 | -
rxn00802_c0: 2-(Nomega-L-arginino)succinate arginine-lyase (fumarate-forming) | L-Argininosuccinate <=> L-Arginine + Fumarate | cytosol | 4.3.2.1 | AL072_RS24700 | -
rxn00347_c0: L-Aspartate ammonia-lyase | L-Aspartate <=> NH3 + Fumarate | cytosol | 3.5.1.38, 4.3.1.1 | AL072_RS17485 | -

Genes: AL072_RS15340, AL072_RS23885, AL072_RS20340, AL072_RS19480, AL072_RS31520, AL072_RS24700, AL072_RS21320, AL072_RS30065, AL072_RS21705, AL072_RS15345, AL072_RS17640, AL072_RS13900, AL072_RS07480, AL072_RS14920, AL072_RS24605, AL072_RS26705, AL072_RS18420, AL072_RS10005, AL072_RS30140, AL072_RS18310, AL072_RS05310, AL072_RS17285, AL072_RS21425, AL072_RS06075, AL072_RS29450, AL072_RS05430, AL072_RS16030, AL072_RS03580, AL072_RS12770, AL072_RS03585, AL072_RS17485